AGORA2 Cutibacterium acnes SK182, a genome-scale metabolic model of Cutibacterium acnes SK182: subsystems with one or two reactions

Carbon fixation pathways in prokaryotes
- 3-hydroxypropanoyl-CoA(4-) <-> H2O + acryloyl-CoA(4-) in the cytosol. 3-Hydroxypropionyl-CoA hydro-lyase, encoded by WP_002515985.1.

Aminobenzoate degradation
- 4-nitrophenyl phosphate(2-) + H2O -> H+ + phosphate + 4-Hydroxynitrobenzene, p-Nitrophenol in the cytosol. 4-Nitrophenyl phosphate phosphohydrolase (EC 3.1.3.1, 3.1.3.2, 3.1.3.41), encoded by WP_002515873.1 or WP_002515940.1 or WP_002513310.1 or WP_002515785.1.

Plant polysaccharide degradation
- Apigenin 7-O-beta-D-glucoside + UDP-apiose <-> Apigenin 7-O-[beta-D-apiosyl-(1->2)-beta-D-glucoside] + H+ + UDP in the cytosol. UDP-apiose:apigenin 7-O-beta-D-glucoside 2-O-beta-D-apiofuranosyltransferase, encoded by HMPREF9205_RS08480.
- H2O + Sucrose -> D-Fructose + D-glucose in the cytosol. sucrose hydrolyzing enzyme (EC 3.2.1.26), encoded by (WP_002548013.1 or HMPREF9205_RS04775) or HMPREF9205_RS0110605.

Butanoate metabolism
- crotonoyl-CoA(4-) + H+ + NADH <-> Butanoyl-CoA + NAD+ in the cytosol. acyl-CoA dehydrogenase (butanoyl-CoA) (EC 1.3.8.1), encoded by HMPREF9205_RS02355.
- (R)-Acetoin + CoA + NAD+ <-> Acetaldehyde + Acetyl-CoA + H+ + NADH in the cytosol. acetoin dehydrogenase complex (EC 2.3.1.190), no gene assigned.

Polycyclic aromatic hydrocarbon degradation
- cis-1,2-Anthracenediol + NAD+ <-> 1,2-Anthracenediol + H+ + NADH in the cytosol. anthracene cis-1,2-dihydrodiol:NAD+ 1,2-oxidoreductase, encoded by WP_002520249.1.

Ether lipid metabolism
- Acyl coenzyme A + 1-Alkenylglycerophosphocholine <-> Choline plasmalogen + CoA + H+ in the cytosol. Acyl-CoA:1-O-alk-1-enyl-glycero-3-phosphocholine 2-O-acyltransferase, encoded by WP_002517543.1.

Stilbene, coumarine and lignin synthesis
- cis-beta-D-Glucosyl-2-hydroxycinnamate + H2O -> cis-2-coumarate + D-glucose + H+ in the cytosol. Beta-D-Glucosyl-2-Coumarinate Glucohydrolase (EC 3.2.1.21), encoded by WP_002520480.1 or HMPREF9205_RS07980.

Atrazine degradation
- Biuret + H2O <-> Allophanate + Ammonium in the cytosol. biuret amidohydrolase, encoded by WP_002516961.1 or HMPREF9205_RS04420.
- Biuret + H2O + H+ <-> CO2 + Ammonium + Urea in the cytosol. Biuret amidohydrolase, encoded by WP_002516961.1 or HMPREF9205_RS04420.

C5-branched dibasic acid metabolism
- (3S)-Citryl-CoA <-> Acetyl-CoA + H+ + Oxaloacetate in the cytosol. (3S)-citryl-CoA oxaloacetate-lyase (acetyl-CoA-forming), encoded by HMPREF9205_RS02575 or WP_002517973.1.

Oxidative phosphorylation
- 4 H+ [cytosol] + 0.5 O2 [cytosol] + Ubiquinol-8 [cytosol] -> H2O [cytosol] + 4 H+ [extracellular space] + Ubiquinone-8 [cytosol]. Cytochrome Cbb3 oxidase (Ubiquinol) (EC 1.10.3.10), encoded by 679193.4.266_5.peg or 679193.4.267_6.peg or 679193.4.268_8.peg or 679193.4.279_7.peg.
- H2O + Diphosphate -> H+ + 2 phosphate in the cytosol. Inorganic Diphosphatase (EC 3.6.1.1), encoded by HMPREF9205_RS00460 or WP_002512977.1.

Cyanoamino acid metabolism
- Cyanoglucoside + H2O <-> Cyanohydrin + D-glucose in the cytosol. Cyanoglycoside glucohydrolase, encoded by WP_002520480.1 or HMPREF9205_RS07980.
- (Z)-Phenylacetaldehyde oxime <-> Benzyl cyanide + H2O in the cytosol. (Z)-phenylacetaldehyde-oxime hydro-lyase, encoded by WP_002517508.1 or HMPREF9205_RS02665 or WP_002515851.1.

Benzoate degradation
- 2-Carboxy-2,5-dihydro-5-oxofuran-2-acetate + H+ -> 5-Oxo-4,5-dihydrofuran-2-acetate + CO2 in the cytosol. 4-carboxymuconolactone decarboxylase (EC 4.1.1.44), encoded by WP_002516614.1.

Toluene degradation
- 4-Methylmuconolactone <-> 3-Methylmuconolactone in the cytosol. 4-Carboxymethyl-4-methylbut-2-en-1,4-olide methylmutase, encoded by WP_002516520.1.

Nicotine degradation
- 2,3-Dimethylmalate <-> Propionate + Pyruvate in the cytosol. 2,3-Dimethylmalate pyruvate-lyase, encoded by WP_002547827.1.

Steroid metabolism
- 11-deoxycorticosterone <-> 20-Hydroxy-3-oxopregn-4-en-21-al in the cytosol. 11-Deoxycorticosterone ketol-isomerase, encoded by HMPREF9205_RS09775 or HMPREF9205_RS09770 or WP_015588689.1.

Alkaloid synthesis
- ecgonine <-> pseudoecgonine in the cytosol. Ecgonine Isomerase, cytoplasmic, encoded by HMPREF9205_RS02650.

Heparan sulfate degradation
- H2O + Lactulose -> D-Fructose + D-Galactose in the cytosol. B-galactosidase (Lactulose), encoded by 679193.4.1049_12.peg.

tRNA Charging
- L-Glutamyl-tRNA(Glu) + H+ + NADPH -> L-Glutamate 1-semialdehyde + NADP+ + tRNA (Glu) in the cytosol. glutamyl-tRNA reductase (EC 1.2.1.70), encoded by WP_002519990.1 or HMPREF9205_RS00675.
- ATP + L-glutamate + tRNA (Glu) -> AMP + L-Glutamyl-tRNA(Glu) + Diphosphate in the cytosol. Glutamyl-tRNA synthetase (EC 6.1.1.17), encoded by HMPREF9205_RS05215.

Geraniol degradation
- H2O + NAD+ + trans-Citral <-> Geranic acid + 2 H+ + NADH in the cytosol. geranial:NAD+ oxidoreductase, encoded by HMPREF9205_RS00720 or WP_011183651.1.

Tetrahydrobiopterin metabolism
- GTP + H2O -> 7,8-dihydroneopterin 3-triphosphate(4-) + Formate + H+ in the cytosol. GTP Cyclohydrolase I (EC 3.5.4.16), encoded by 679193.4.2290_1.peg.
- 4a-hydroxytetrahydrobiopterin -> 6,7-dihydrobiopterin + H2O in the cytosol. Tetrahydrobiopterin-4A-Carbinolamine Dehydratase, encoded by WP_002517162.1.

Glycosphingolipid metabolism
- gibberellin A1(1-) + H2O -> GA2 + D-Galactose in the cytosol. Beta-Galactosidase (EC 3.2.1.23), encoded by HMPREF9205_RS05930 or WP_002547988.1.

Ascorbate and aldarate metabolism
- L-gulono-1,4-lactone + H2O <-> L-gulonate + H+ in the cytosol. L-Gulono-1,4-lactone lactonohydrolase, encoded by WP_002534223.1.

Histone phosphorylation
- Protein serine <-> [Protein]-D-serine in the cytosol. [Protein]-L-serine epimerase, encoded by WP_002516150.1 or HMPREF9205_RS06045.

Limonene and pinene degradation
- cis-2-Methyl-5-isopropylhexa-2,5-dienal + H2O + NAD+ <-> cis-2-Methyl-5-isopropylhexa-2,5-dienoic acid + 2 H+ + NADH in the cytosol. cis-2-Methyl-5-isopropylhexa-2,5-dienal dehydrogenase, encoded by WP_011183651.1 or HMPREF9205_RS00720.
- H2O + NAD+ + trans-2-Methyl-5-isopropylhexa-2,5-dienal <-> 2 H+ + NADH + trans-2-Methyl-5-isopropylhexa-2,5-dienoic acid in the cytosol. trans-2-Methyl-5-isopropylhexa-2,5-dienal dehydrogenase, encoded by HMPREF9205_RS00720 or WP_011183651.1.

Nitrogen metabolism
- Ferricytochrome c + H2O + Nitric oxide <-> Ferrocytochrome C + 2 H+ + Nitrite in the cytosol. Cytochrome cd1 nitrite reductase (EC:1.7.2.1), encoded by 679193.4.1637_43.peg.

Oxalate metabolism
- ATP + CoA + H+ + oxalate(2-) <-> AMP + oxalyl-CoA + Diphosphate in the cytosol. Oxalate:CoA ligase (AMP-forming) (EC 6.2.1.8), encoded by WP_002515055.1 or HMPREF9205_RS01135.

Vitamin A metabolism
- NAD+ + All-trans-Retinol <-> H+ + NADH + All-trans-Retinal in the cytosol. Retinol Dehydrogenase (All-Trans) (EC 1.1.1.1, 1.1.1.105), encoded by HMPREF9205_RS01740 or HMPREF9205_RS07790 or HMPREF9205_RS03065 or WP_002515577.1 or WP_002520084.1 or HMPREF9205_RS10190.
- All-trans-Retinol <-> 11-cis-retinol in the cytosol. Retinol Isomerase (11-Cis) (EC 5.2.1.7), encoded by WP_002515576.1.

Carbon fixation in photosynthetic organisms
- H2O + Sedoheptulose 1,7-bisphosphate -> phosphate + Sedoheptulose 7-phosphate in the cytosol. Sedoheptulose 1,7-bisphosphate 1-phosphohydrolase, encoded by WP_002520563.1.

Taurine and hypotaurine metabolism
- L-arginine + Taurine <-> Ornithine + Taurocyamine in the cytosol. L-arginine:taurine amidinotransferase, encoded by HMPREF9205_RS01315 or WP_002520051.1.

ROS detoxification
- Hydrogen peroxide + Reduced thioredoxin -> 2 H2O + Oxidized thioredoxin in the cytosol. hydrogen peroxide reductase (thioredoxin) (EC 1.11.1.7), encoded by WP_002517223.1 or HMPREF9205_RS02800 or HMPREF9205_RS01470 or WP_002519273.1.
- 2 Hydrogen peroxide -> 2 H2O + O2 in the cytosol. Hydrogen-Peroxide:Hydrogen-Peroxide Oxidoreductase Ec:1.11.1.6, encoded by (HMPREF9205_RS03375 or WP_002535449.1) or (WP_002535449.1 or HMPREF9205_RS03375).

CoA catabolism
- N-[(R)-pantothenoyl]-L-cysteinate + ATP <-> N-((R)-4-Phosphopantothenoyl)-L-cysteine + ADP + H+ in the cytosol. ATP:Pantothenate 4-Phosphotransferase (EC 2.7.1.33), encoded by HMPREF9205_RS05510.

Bile acid synthesis
- NAD+ + 5beta-cholestane-3alpha,7alpha,26-triol <-> H+ + NADH + 3alpha,7alpha-dihydroxy-5beta-cholestan-26-al in the cytosol. Alcohol Dehydrogenase Bile Acid Biosynthesis, encoded by WP_002520084.1 or WP_002515577.1 or HMPREF9205_RS10190 or HMPREF9205_RS03065 or HMPREF9205_RS07790 or HMPREF9205_RS01740.